bin_024 (David-Lee86/min-com-choc): chorismate biosynthesis from 3-dehydroquinate
Organism: an organism or community that the file does not name
5 reactions and 4 genes.

reaction | equation | compartment | EC | gene rule | PMID
3-Dehydroquinate hydro-lyase | 3-dehydroquinate -> H2O + 3-dehydroshikimate | cytosol | - | bin_024_contig21_18279_18761_+ | -
Shikimate:NADP+ 5-oxidoreductase | H+ + 3-dehydroshikimate + NADPH -> shikimate + NADP+ | cytosol | - | (bin_024_contig79_7329_8189_-) or (bin_024_contig71_28410_28661_-) | -
ATP:shikimate 3-phosphotransferase | shikimate + ATP -> H+ + shikimate 3-phosphate + ADP | cytosol | - | - | -
Phosphoenolpyruvate:3-phosphoshikimate | shikimate 3-phosphate + phosphoenolpyruvate -> 5-enolpyruvoyl-shikimate 3-phosphate + phosphate | cytosol | - | bin_024_contig119_1616_2953_- | -
5-O-(1-Carboxyvinyl)-3-phosphoshikimate phosphate-lyase | 5-enolpyruvoyl-shikimate 3-phosphate -> phosphate + chorismate | cytosol | - | - | -